EMBL GEMs Subdoligranulum variabile DSM 15176: Arginine and proline metabolism
Organism: Subdoligranulum variabile DSM 15176
26 reactions and 22 genes.
The model file names no subsystems; reactions are grouped by the subsystem or pathway that their identifiers have in BiGG, VMH, KEGG or MetaCyc, so a group may be only a fragment of its pathway.

- N2-Acetyl-L-ornithine + H2O → Acetate + Ornithine in the cytosol. Acetylornithine deacetylase (EC 3.5.1.16), no gene assigned.
- Carbamoyl phosphate + Ornithine ⇌ L-Citrulline + H+ + Phosphate in the cytosol. Ornithine carbamoyltransferase (EC 2.1.3.3), encoded by WP_007048374.1 or WP_040918494.1.
- L-Aspartate + ATP + L-Citrulline → AMP + N(omega)-(L-Arginino)succinate + H+ + Diphosphate in the cytosol. Argininosuccinate synthase (EC 6.3.4.5), encoded by WP_007046485.1 or WP_007048368.1.
- N(omega)-(L-Arginino)succinate ⇌ L-Arginine + Fumarate in the cytosol. Argininosuccinate lyase (EC 4.3.2.1), encoded by WP_007048369.1.
- L-Arginine + H+ → Agmatine + CO2 in the cytosol. Arginine decarboxylase (EC 4.1.1.19), encoded by WP_007048657.1.
- Agmatine + H2O → Putrescine + Urea in the cytosol. Agmatinase (EC 3.5.3.11), encoded by WP_040918773.1.
- 2-Oxoglutarate + Putrescine → 4-Aminobutanal + L-Glutamate in the cytosol. Putrescine Transaminase (EC 2.6.1.82), no gene assigned.
- 4-Aminobutanal + H2O + NAD+ → 4-Aminobutanoate + 2 H+ + NADH in the cytosol. Aminobutyraldehyde dehydrogenase (EC 1.2.1.3), encoded by WP_040917852.1.
- 4-Aminobutanoate + 2-Oxoglutarate → L-Glutamate + Succinic semialdehyde in the cytosol. 4-aminobutyrate transaminase (EC 2.6.1.19), encoded by WP_007048373.1.
- Acetyl-CoA + L-Glutamate → N-Acetyl-L-glutamate + CoA + H+ in the cytosol. N-acetylglutamate synthase (EC 2.3.1.1), encoded by WP_040918694.1.
- N-Acetyl-L-glutamate + ATP → N-Acetyl-L-glutamyl 5-phosphate + ADP in the cytosol. Acetylglutamate kinase (EC 2.7.2.8), encoded by WP_007048372.1.
- N-Acetyl-L-glutamate 5-semialdehyde + NADP+ + Phosphate ⇌ N-Acetyl-L-glutamyl 5-phosphate + H+ + NADPH in the cytosol. N-acetyl-g-glutamyl-phosphate reductase (EC 1.2.1.38), encoded by WP_007048370.1.
- N2-Acetyl-L-ornithine + 2-Oxoglutarate ⇌ N-Acetyl-L-glutamate 5-semialdehyde + L-Glutamate in the cytosol. Acetylornithine transaminase (EC 2.6.1.11), encoded by WP_007048373.1 or WP_007048515.1.
- ATP + L-Glutamate → ADP + L-Glutamate 5-phosphate in the cytosol. Glutamate 5-kinase (EC 2.7.2.11), encoded by WP_007047252.1.
- L-Glutamate 5-phosphate + H+ + NADPH → L-Glutamate 5-semialdehyde + NADP+ + Phosphate in the cytosol. Glutamate-5-semialdehyde dehydrogenase (EC 1.2.1.41), encoded by WP_007047253.1.
- L-Glutamate 5-semialdehyde → 1-Pyrroline-5-carboxylate + H+ + H2O in the cytosol. L-glutamate 5-semialdehyde dehydratase (spontaneous), spontaneous (no gene).
- 1-Pyrroline-5-carboxylate + 2 H+ + NADPH → NADP+ + L-Proline in the cytosol. Pyrroline-5-carboxylate reductase (EC 1.5.1.2), encoded by WP_007047251.1.
- 1-Pyrroline-5-carboxylate + 2 H+ + NADH → NAD+ + L-Proline in the cytosol. Pyrroline-5-carboxylate reductase(nadh) (EC 1.5.99.8), encoded by WP_007047251.1.
- L-Glutamate 5-phosphate + H+ + NADH → L-Glutamate 5-semialdehyde + NAD+ + Phosphate in the cytosol. Glutamate 5 semialdehyde dehydrogenase (EC 1.2.1.41), encoded by WP_007047253.1.
- H2O + NAD+ + Succinic semialdehyde → 2 H+ + NADH + Succinate in the cytosol. Succinate-semialdehyde dehydrogenase (NAD) (EC 1.2.1.24), encoded by WP_040917366.1.
- S-Adenosylmethioninamine + Putrescine → 5-Methylthioadenosine + H+ + Spermidine in the cytosol. Spermidine synthase (EC 2.5.1.16), encoded by WP_007048658.1.
- 5-Methylthioadenosine + H2O → 5-Methylthio-D-ribose + Adenine in the cytosol. Methylthioadenosine nucleosidase (EC 3.2.2.9), encoded by WP_007047668.1.
- H+ + Ornithine → CO2 + Putrescine in the cytosol. Ornithine Decarboxylase (EC 4.1.1.17), encoded by WP_007048657.1.
- 2-Oxoglutarate + Ornithine → L-Glutamate + L-Glutamate 5-semialdehyde in the cytosol. Ornithine transaminase (EC 2.6.1.13), encoded by WP_007048515.1.
- S-Adenosyl-L-methionine + H+ → S-Adenosylmethioninamine + CO2 in the cytosol. Adenosylmethionine decarboxylase (EC 4.1.1.50), no gene assigned.
- 2 ATP + L-Glutamine + H2O + Bicarbonate → 2 ADP + Carbamoyl phosphate + L-Glutamate + 2 H+ + Phosphate in the cytosol. Carbamoyl-phosphate synthase (glutamine-hydrolysing) (EC 6.3.5.5), encoded by WP_007047090.1 or WP_040917670.1 or (WP_007047089.1 and WP_007047090.1) or (WP_007047090.1 and WP_040917670.1).

Genes: WP_007048373.1, WP_040917852.1, WP_007048372.1, WP_040918694.1, WP_007048515.1, WP_040918773.1, WP_007048370.1, WP_007048657.1, WP_007048369.1, WP_007046485.1, WP_007048368.1, WP_007047090.1, WP_040917670.1, WP_007047089.1, WP_007047253.1, WP_007047252.1, WP_007047668.1, WP_007048374.1, WP_040918494.1, WP_007047251.1, WP_007048658.1, WP_040917366.1